Lipopolysaccharide biosynthesis in [Eubacterium] sp. CAG:180 (metagenomic species pangenome msp_0271)
Subsystem of Gut microbiome atlas model msp_0271, a genome-scale metabolic model of [Eubacterium] sp. CAG:180 (metagenomic species pangenome msp_0271). It holds 4 reactions.
The model file names no subsystems; reactions are grouped by the subsystem or pathway that their identifiers have in BiGG, VMH, KEGG or MetaCyc, so a group may be only a fragment of its pathway.

reaction | equation | compartment | EC | gene rule | PMID
rxn03146: UDP-3-O-acetylglucosamine deacetylase | H2O + UDP-3-O-(beta-hydroxymyristoyl)-N-acetylglucosamine -> Acetate + UDP-3-O-(beta-hydroxymyristoyl)-D-glucosamine | cytosol | 3.5.1.- | - | -
rxn03917: sedoheptulose 7-phosphate isomerase | Sedoheptulose7-phosphate <-> D-Glycero-D-manno-heptose7-phosphate | cytosol | 5.-.-.- | - | -
rxn03919: D-glycero-D-manno-heptose 1,7-bisphosphate phosphatase | H2O + D-Glycero-D-manno-heptose1-7-bisphosphate -> Phosphate + H+ + D-Glycero-D-manno-heptose1-phosphate | cytosol | 3.1.-.- | - | -
rxn06865: Endotoxin Synthesis (lauroyl transferase) | kdo2-lipid iva + Dodecanoyl-ACP -> Lauroyl-KDO2-lipid IV(A) + ACP | cytosol | 2.3.1.- | - | -